Carnitine O-palmitoyltransferase 1, muscle isoform (gene CPT1B, UniProt Q92523, HMDBP00308, locus 22q13.33); also called CPT I, CPT1-M, CPTI-M, Carnitine O-palmitoyltransferase I, muscle isoform, Carnitine palmitoyltransferase 1B, Carnitine palmitoyltransferase I-like protein (part 15 of 26)

Organism: Homo sapiens

Associated metabolites:
TG(20:1(11Z)/18:2(9Z,12Z)/20:3(5Z,8Z,11Z)); TG(20:1(11Z)/18:2(9Z,12Z)/22:1(13Z)); TG(20:1(11Z)/18:2(9Z,12Z)/24:1(15Z)); TG(20:1(11Z)/18:2(9Z,12Z)/18:2(9Z,12Z)); TG(20:1(11Z)/18:2(9Z,12Z)/18:3(6Z,9Z,12Z)); TG(20:1(11Z)/18:2(9Z,12Z)/20:2n6); TG(20:1(11Z)/18:2(9Z,12Z)/20:3n6); TG(20:1(11Z)/18:2(9Z,12Z)/20:4(5Z,8Z,11Z,14Z)); TG(20:1(11Z)/18:2(9Z,12Z)/22:2(13Z,16Z)); TG(20:1(11Z)/18:2(9Z,12Z)/22:4(7Z,10Z,13Z,16Z)); TG(20:1(11Z)/18:2(9Z,12Z)/22:5(4Z,7Z,10Z,13Z,16Z)); TG(20:1(11Z)/18:2(9Z,12Z)/18:3(9Z,12Z,15Z)); TG(20:1(11Z)/18:2(9Z,12Z)/18:4(6Z,9Z,12Z,15Z)); TG(20:1(11Z)/18:2(9Z,12Z)/20:4(8Z,11Z,14Z,17Z)); TG(20:1(11Z)/18:2(9Z,12Z)/20:5(5Z,8Z,11Z,14Z,17Z)); TG(20:1(11Z)/18:2(9Z,12Z)/22:5(7Z,10Z,13Z,16Z,19Z)); TG(20:1(11Z)/18:2(9Z,12Z)/22:6(4Z,7Z,10Z,13Z,16Z,19Z)); TG(20:1(11Z)/18:2(9Z,12Z)/O-18:0); TG(20:1(11Z)/18:3(6Z,9Z,12Z)/20:1(11Z)); TG(20:1(11Z)/18:3(6Z,9Z,12Z)/20:3(5Z,8Z,11Z)); TG(20:1(11Z)/18:3(6Z,9Z,12Z)/22:1(13Z)); TG(20:1(11Z)/18:3(6Z,9Z,12Z)/24:1(15Z)); TG(20:1(11Z)/18:3(6Z,9Z,12Z)/18:2(9Z,12Z)); TG(20:1(11Z)/18:3(6Z,9Z,12Z)/18:3(6Z,9Z,12Z)); TG(20:1(11Z)/18:3(6Z,9Z,12Z)/20:2n6); TG(20:1(11Z)/18:3(6Z,9Z,12Z)/20:3n6); TG(20:1(11Z)/18:3(6Z,9Z,12Z)/20:4(5Z,8Z,11Z,14Z)); TG(20:1(11Z)/18:3(6Z,9Z,12Z)/22:2(13Z,16Z)); TG(20:1(11Z)/18:3(6Z,9Z,12Z)/22:4(7Z,10Z,13Z,16Z)); TG(20:1(11Z)/18:3(6Z,9Z,12Z)/22:5(4Z,7Z,10Z,13Z,16Z)); TG(20:1(11Z)/18:3(6Z,9Z,12Z)/18:3(9Z,12Z,15Z)); TG(20:1(11Z)/18:3(6Z,9Z,12Z)/18:4(6Z,9Z,12Z,15Z)); TG(20:1(11Z)/18:3(6Z,9Z,12Z)/20:4(8Z,11Z,14Z,17Z)); TG(20:1(11Z)/18:3(6Z,9Z,12Z)/20:5(5Z,8Z,11Z,14Z,17Z)); TG(20:1(11Z)/18:3(6Z,9Z,12Z)/22:5(7Z,10Z,13Z,16Z,19Z)); TG(20:1(11Z)/18:3(6Z,9Z,12Z)/22:6(4Z,7Z,10Z,13Z,16Z,19Z)); TG(20:1(11Z)/18:3(6Z,9Z,12Z)/O-18:0); TG(20:1(11Z)/20:2n6/20:1(11Z)); TG(20:1(11Z)/20:2n6/20:3(5Z,8Z,11Z)); TG(20:1(11Z)/20:2n6/22:1(13Z)); TG(20:1(11Z)/20:2n6/24:1(15Z)); TG(20:1(11Z)/20:2n6/18:2(9Z,12Z)); TG(20:1(11Z)/20:2n6/18:3(6Z,9Z,12Z)); TG(20:1(11Z)/20:2n6/20:2n6); TG(20:1(11Z)/20:2n6/20:3n6); TG(20:1(11Z)/20:2n6/20:4(5Z,8Z,11Z,14Z)); TG(20:1(11Z)/20:2n6/22:2(13Z,16Z)); TG(20:1(11Z)/20:2n6/22:4(7Z,10Z,13Z,16Z)); TG(20:1(11Z)/20:2n6/22:5(4Z,7Z,10Z,13Z,16Z)); TG(20:1(11Z)/20:2n6/18:3(9Z,12Z,15Z)); TG(20:1(11Z)/20:2n6/18:4(6Z,9Z,12Z,15Z)); TG(20:1(11Z)/20:2n6/20:4(8Z,11Z,14Z,17Z)); TG(20:1(11Z)/20:2n6/20:5(5Z,8Z,11Z,14Z,17Z)); TG(20:1(11Z)/20:2n6/22:5(7Z,10Z,13Z,16Z,19Z)); TG(20:1(11Z)/20:2n6/22:6(4Z,7Z,10Z,13Z,16Z,19Z)); TG(20:1(11Z)/20:2n6/O-18:0); TG(20:1(11Z)/20:3n6/20:1(11Z)); TG(20:1(11Z)/20:3n6/20:3(5Z,8Z,11Z)); TG(20:1(11Z)/20:3n6/22:1(13Z)); TG(20:1(11Z)/20:3n6/24:1(15Z)); TG(20:1(11Z)/20:3n6/18:2(9Z,12Z)); TG(20:1(11Z)/20:3n6/18:3(6Z,9Z,12Z)); TG(20:1(11Z)/20:3n6/20:2n6); TG(20:1(11Z)/20:3n6/20:3n6); TG(20:1(11Z)/20:3n6/20:4(5Z,8Z,11Z,14Z)); TG(20:1(11Z)/20:3n6/22:2(13Z,16Z)); TG(20:1(11Z)/20:3n6/22:4(7Z,10Z,13Z,16Z)); TG(20:1(11Z)/20:3n6/22:5(4Z,7Z,10Z,13Z,16Z)); TG(20:1(11Z)/20:3n6/18:3(9Z,12Z,15Z)); TG(20:1(11Z)/20:3n6/18:4(6Z,9Z,12Z,15Z)); TG(20:1(11Z)/20:3n6/20:4(8Z,11Z,14Z,17Z)); TG(20:1(11Z)/20:3n6/20:5(5Z,8Z,11Z,14Z,17Z)); TG(20:1(11Z)/20:3n6/22:5(7Z,10Z,13Z,16Z,19Z)); TG(20:1(11Z)/20:3n6/22:6(4Z,7Z,10Z,13Z,16Z,19Z)); TG(20:1(11Z)/20:3n6/O-18:0); TG(20:1(11Z)/20:4(5Z,8Z,11Z,14Z)/20:1(11Z)); TG(20:1(11Z)/20:4(5Z,8Z,11Z,14Z)/20:3(5Z,8Z,11Z)); TG(20:1(11Z)/20:4(5Z,8Z,11Z,14Z)/22:1(13Z)); TG(20:1(11Z)/20:4(5Z,8Z,11Z,14Z)/24:1(15Z)); TG(20:1(11Z)/20:4(5Z,8Z,11Z,14Z)/18:2(9Z,12Z)); TG(20:1(11Z)/20:4(5Z,8Z,11Z,14Z)/18:3(6Z,9Z,12Z)); TG(20:1(11Z)/20:4(5Z,8Z,11Z,14Z)/20:2n6); TG(20:1(11Z)/20:4(5Z,8Z,11Z,14Z)/20:3n6); TG(20:1(11Z)/20:4(5Z,8Z,11Z,14Z)/22:2(13Z,16Z)); TG(20:1(11Z)/20:4(5Z,8Z,11Z,14Z)/22:4(7Z,10Z,13Z,16Z)); TG(20:1(11Z)/20:4(5Z,8Z,11Z,14Z)/22:5(4Z,7Z,10Z,13Z,16Z)); TG(20:1(11Z)/20:4(5Z,8Z,11Z,14Z)/18:3(9Z,12Z,15Z)); TG(20:1(11Z)/20:4(5Z,8Z,11Z,14Z)/18:4(6Z,9Z,12Z,15Z)); TG(20:1(11Z)/20:4(5Z,8Z,11Z,14Z)/20:4(8Z,11Z,14Z,17Z)); TG(20:1(11Z)/20:4(5Z,8Z,11Z,14Z)/20:5(5Z,8Z,11Z,14Z,17Z)); TG(20:1(11Z)/20:4(5Z,8Z,11Z,14Z)/22:5(7Z,10Z,13Z,16Z,19Z)); TG(20:1(11Z)/20:4(5Z,8Z,11Z,14Z)/22:6(4Z,7Z,10Z,13Z,16Z,19Z)); TG(20:1(11Z)/20:4(5Z,8Z,11Z,14Z)/O-18:0); TG(20:1(11Z)/22:2(13Z,16Z)/20:1(11Z)); TG(20:1(11Z)/22:2(13Z,16Z)/20:3(5Z,8Z,11Z)); TG(20:1(11Z)/22:2(13Z,16Z)/22:1(13Z)); TG(20:1(11Z)/22:2(13Z,16Z)/24:1(15Z)); TG(20:1(11Z)/22:2(13Z,16Z)/18:2(9Z,12Z)); TG(20:1(11Z)/22:2(13Z,16Z)/18:3(6Z,9Z,12Z)); TG(20:1(11Z)/22:2(13Z,16Z)/20:2n6); TG(20:1(11Z)/22:2(13Z,16Z)/20:3n6); TG(20:1(11Z)/22:2(13Z,16Z)/20:4(5Z,8Z,11Z,14Z)); TG(20:1(11Z)/22:2(13Z,16Z)/22:2(13Z,16Z)); TG(20:1(11Z)/22:2(13Z,16Z)/22:4(7Z,10Z,13Z,16Z)); TG(20:1(11Z)/22:2(13Z,16Z)/22:5(4Z,7Z,10Z,13Z,16Z)); TG(20:1(11Z)/22:2(13Z,16Z)/18:3(9Z,12Z,15Z)); TG(20:1(11Z)/22:2(13Z,16Z)/18:4(6Z,9Z,12Z,15Z)); TG(20:1(11Z)/22:2(13Z,16Z)/20:4(8Z,11Z,14Z,17Z)); TG(20:1(11Z)/22:2(13Z,16Z)/20:5(5Z,8Z,11Z,14Z,17Z)); TG(20:1(11Z)/22:2(13Z,16Z)/22:5(7Z,10Z,13Z,16Z,19Z)); TG(20:1(11Z)/22:2(13Z,16Z)/22:6(4Z,7Z,10Z,13Z,16Z,19Z)); TG(20:1(11Z)/22:2(13Z,16Z)/O-18:0); TG(20:1(11Z)/22:4(7Z,10Z,13Z,16Z)/20:1(11Z)); TG(20:1(11Z)/22:4(7Z,10Z,13Z,16Z)/20:3(5Z,8Z,11Z)); TG(20:1(11Z)/22:4(7Z,10Z,13Z,16Z)/22:1(13Z)); TG(20:1(11Z)/22:4(7Z,10Z,13Z,16Z)/24:1(15Z)); TG(20:1(11Z)/22:4(7Z,10Z,13Z,16Z)/18:2(9Z,12Z)); TG(20:1(11Z)/22:4(7Z,10Z,13Z,16Z)/18:3(6Z,9Z,12Z)); TG(20:1(11Z)/22:4(7Z,10Z,13Z,16Z)/20:2n6); TG(20:1(11Z)/22:4(7Z,10Z,13Z,16Z)/20:3n6); TG(20:1(11Z)/22:4(7Z,10Z,13Z,16Z)/20:4(5Z,8Z,11Z,14Z)); TG(20:1(11Z)/22:4(7Z,10Z,13Z,16Z)/22:2(13Z,16Z)); TG(20:1(11Z)/22:4(7Z,10Z,13Z,16Z)/22:4(7Z,10Z,13Z,16Z)); TG(20:1(11Z)/22:4(7Z,10Z,13Z,16Z)/22:5(4Z,7Z,10Z,13Z,16Z)); TG(20:1(11Z)/22:4(7Z,10Z,13Z,16Z)/18:3(9Z,12Z,15Z)); TG(20:1(11Z)/22:4(7Z,10Z,13Z,16Z)/18:4(6Z,9Z,12Z,15Z)); TG(20:1(11Z)/22:4(7Z,10Z,13Z,16Z)/20:4(8Z,11Z,14Z,17Z)); TG(20:1(11Z)/22:4(7Z,10Z,13Z,16Z)/20:5(5Z,8Z,11Z,14Z,17Z)); TG(20:1(11Z)/22:4(7Z,10Z,13Z,16Z)/22:5(7Z,10Z,13Z,16Z,19Z)); TG(20:1(11Z)/22:4(7Z,10Z,13Z,16Z)/22:6(4Z,7Z,10Z,13Z,16Z,19Z)); TG(20:1(11Z)/22:4(7Z,10Z,13Z,16Z)/O-18:0); TG(20:1(11Z)/22:5(4Z,7Z,10Z,13Z,16Z)/20:1(11Z)); TG(20:1(11Z)/22:5(4Z,7Z,10Z,13Z,16Z)/20:3(5Z,8Z,11Z)); TG(20:1(11Z)/22:5(4Z,7Z,10Z,13Z,16Z)/22:1(13Z)); TG(20:1(11Z)/22:5(4Z,7Z,10Z,13Z,16Z)/24:1(15Z)); TG(20:1(11Z)/22:5(4Z,7Z,10Z,13Z,16Z)/18:2(9Z,12Z)); TG(20:1(11Z)/22:5(4Z,7Z,10Z,13Z,16Z)/18:3(6Z,9Z,12Z)); TG(20:1(11Z)/22:5(4Z,7Z,10Z,13Z,16Z)/20:2n6); TG(20:1(11Z)/22:5(4Z,7Z,10Z,13Z,16Z)/20:3n6); TG(20:1(11Z)/22:5(4Z,7Z,10Z,13Z,16Z)/20:4(5Z,8Z,11Z,14Z)); TG(20:1(11Z)/22:5(4Z,7Z,10Z,13Z,16Z)/22:2(13Z,16Z)); TG(20:1(11Z)/22:5(4Z,7Z,10Z,13Z,16Z)/22:4(7Z,10Z,13Z,16Z)); TG(20:1(11Z)/22:5(4Z,7Z,10Z,13Z,16Z)/22:5(4Z,7Z,10Z,13Z,16Z)); TG(20:1(11Z)/22:5(4Z,7Z,10Z,13Z,16Z)/18:3(9Z,12Z,15Z)); TG(20:1(11Z)/22:5(4Z,7Z,10Z,13Z,16Z)/18:4(6Z,9Z,12Z,15Z)); TG(20:1(11Z)/22:5(4Z,7Z,10Z,13Z,16Z)/20:4(8Z,11Z,14Z,17Z)); TG(20:1(11Z)/22:5(4Z,7Z,10Z,13Z,16Z)/20:5(5Z,8Z,11Z,14Z,17Z)); TG(20:1(11Z)/22:5(4Z,7Z,10Z,13Z,16Z)/22:5(7Z,10Z,13Z,16Z,19Z)); TG(20:1(11Z)/22:5(4Z,7Z,10Z,13Z,16Z)/22:6(4Z,7Z,10Z,13Z,16Z,19Z)); TG(20:1(11Z)/22:5(4Z,7Z,10Z,13Z,16Z)/O-18:0); TG(20:1(11Z)/18:3(9Z,12Z,15Z)/20:1(11Z)); TG(20:1(11Z)/18:3(9Z,12Z,15Z)/20:3(5Z,8Z,11Z)); TG(20:1(11Z)/18:3(9Z,12Z,15Z)/22:1(13Z)); TG(20:1(11Z)/18:3(9Z,12Z,15Z)/24:1(15Z)); TG(20:1(11Z)/18:3(9Z,12Z,15Z)/18:2(9Z,12Z)); TG(20:1(11Z)/18:3(9Z,12Z,15Z)/18:3(6Z,9Z,12Z)); TG(20:1(11Z)/18:3(9Z,12Z,15Z)/20:2n6); TG(20:1(11Z)/18:3(9Z,12Z,15Z)/20:3n6); TG(20:1(11Z)/18:3(9Z,12Z,15Z)/20:4(5Z,8Z,11Z,14Z)); TG(20:1(11Z)/18:3(9Z,12Z,15Z)/22:2(13Z,16Z)); TG(20:1(11Z)/18:3(9Z,12Z,15Z)/22:4(7Z,10Z,13Z,16Z)); TG(20:1(11Z)/18:3(9Z,12Z,15Z)/22:5(4Z,7Z,10Z,13Z,16Z)); TG(20:1(11Z)/18:3(9Z,12Z,15Z)/18:3(9Z,12Z,15Z)); TG(20:1(11Z)/18:3(9Z,12Z,15Z)/18:4(6Z,9Z,12Z,15Z)); TG(20:1(11Z)/18:3(9Z,12Z,15Z)/20:4(8Z,11Z,14Z,17Z)); TG(20:1(11Z)/18:3(9Z,12Z,15Z)/20:5(5Z,8Z,11Z,14Z,17Z)); TG(20:1(11Z)/18:3(9Z,12Z,15Z)/22:5(7Z,10Z,13Z,16Z,19Z)); TG(20:1(11Z)/18:3(9Z,12Z,15Z)/22:6(4Z,7Z,10Z,13Z,16Z,19Z)); TG(20:1(11Z)/18:3(9Z,12Z,15Z)/O-18:0); TG(20:1(11Z)/18:4(6Z,9Z,12Z,15Z)/20:1(11Z)); TG(20:1(11Z)/18:4(6Z,9Z,12Z,15Z)/20:3(5Z,8Z,11Z)); TG(20:1(11Z)/18:4(6Z,9Z,12Z,15Z)/22:1(13Z)); TG(20:1(11Z)/18:4(6Z,9Z,12Z,15Z)/24:1(15Z)); TG(20:1(11Z)/18:4(6Z,9Z,12Z,15Z)/18:2(9Z,12Z)); TG(20:1(11Z)/18:4(6Z,9Z,12Z,15Z)/18:3(6Z,9Z,12Z)); TG(20:1(11Z)/18:4(6Z,9Z,12Z,15Z)/20:2n6); TG(20:1(11Z)/18:4(6Z,9Z,12Z,15Z)/20:3n6); TG(20:1(11Z)/18:4(6Z,9Z,12Z,15Z)/20:4(5Z,8Z,11Z,14Z)); TG(20:1(11Z)/18:4(6Z,9Z,12Z,15Z)/22:2(13Z,16Z)); TG(20:1(11Z)/18:4(6Z,9Z,12Z,15Z)/22:4(7Z,10Z,13Z,16Z)); TG(20:1(11Z)/18:4(6Z,9Z,12Z,15Z)/22:5(4Z,7Z,10Z,13Z,16Z)); TG(20:1(11Z)/18:4(6Z,9Z,12Z,15Z)/18:3(9Z,12Z,15Z)); TG(20:1(11Z)/18:4(6Z,9Z,12Z,15Z)/18:4(6Z,9Z,12Z,15Z)); TG(20:1(11Z)/18:4(6Z,9Z,12Z,15Z)/20:4(8Z,11Z,14Z,17Z)); TG(20:1(11Z)/18:4(6Z,9Z,12Z,15Z)/20:5(5Z,8Z,11Z,14Z,17Z)); TG(20:1(11Z)/18:4(6Z,9Z,12Z,15Z)/22:5(7Z,10Z,13Z,16Z,19Z)); TG(20:1(11Z)/18:4(6Z,9Z,12Z,15Z)/22:6(4Z,7Z,10Z,13Z,16Z,19Z)); TG(20:1(11Z)/18:4(6Z,9Z,12Z,15Z)/O-18:0); TG(20:1(11Z)/20:4(8Z,11Z,14Z,17Z)/20:1(11Z)); TG(20:1(11Z)/20:4(8Z,11Z,14Z,17Z)/20:3(5Z,8Z,11Z)); TG(20:1(11Z)/20:4(8Z,11Z,14Z,17Z)/22:1(13Z)); TG(20:1(11Z)/20:4(8Z,11Z,14Z,17Z)/24:1(15Z)); TG(20:1(11Z)/20:4(8Z,11Z,14Z,17Z)/18:2(9Z,12Z)); TG(20:1(11Z)/20:4(8Z,11Z,14Z,17Z)/18:3(6Z,9Z,12Z)); TG(20:1(11Z)/20:4(8Z,11Z,14Z,17Z)/20:2n6); TG(20:1(11Z)/20:4(8Z,11Z,14Z,17Z)/20:3n6); TG(20:1(11Z)/20:4(8Z,11Z,14Z,17Z)/20:4(5Z,8Z,11Z,14Z)); TG(20:1(11Z)/20:4(8Z,11Z,14Z,17Z)/22:2(13Z,16Z)); TG(20:1(11Z)/20:4(8Z,11Z,14Z,17Z)/22:4(7Z,10Z,13Z,16Z)); TG(20:1(11Z)/20:4(8Z,11Z,14Z,17Z)/22:5(4Z,7Z,10Z,13Z,16Z)); TG(20:1(11Z)/20:4(8Z,11Z,14Z,17Z)/18:3(9Z,12Z,15Z)); TG(20:1(11Z)/20:4(8Z,11Z,14Z,17Z)/18:4(6Z,9Z,12Z,15Z)); TG(20:1(11Z)/20:4(8Z,11Z,14Z,17Z)/20:4(8Z,11Z,14Z,17Z)); TG(20:1(11Z)/20:4(8Z,11Z,14Z,17Z)/20:5(5Z,8Z,11Z,14Z,17Z)); TG(20:1(11Z)/20:4(8Z,11Z,14Z,17Z)/22:5(7Z,10Z,13Z,16Z,19Z)); TG(20:1(11Z)/20:4(8Z,11Z,14Z,17Z)/22:6(4Z,7Z,10Z,13Z,16Z,19Z)); TG(20:1(11Z)/20:4(8Z,11Z,14Z,17Z)/O-18:0); TG(20:1(11Z)/20:5(5Z,8Z,11Z,14Z,17Z)/20:1(11Z)); TG(20:1(11Z)/20:5(5Z,8Z,11Z,14Z,17Z)/20:3(5Z,8Z,11Z)); TG(20:1(11Z)/20:5(5Z,8Z,11Z,14Z,17Z)/22:1(13Z)); TG(20:1(11Z)/20:5(5Z,8Z,11Z,14Z,17Z)/24:1(15Z)); TG(20:1(11Z)/20:5(5Z,8Z,11Z,14Z,17Z)/18:2(9Z,12Z)); TG(20:1(11Z)/20:5(5Z,8Z,11Z,14Z,17Z)/18:3(6Z,9Z,12Z)); TG(20:1(11Z)/20:5(5Z,8Z,11Z,14Z,17Z)/20:2n6); TG(20:1(11Z)/20:5(5Z,8Z,11Z,14Z,17Z)/20:3n6); TG(20:1(11Z)/20:5(5Z,8Z,11Z,14Z,17Z)/20:4(5Z,8Z,11Z,14Z)); TG(20:1(11Z)/20:5(5Z,8Z,11Z,14Z,17Z)/22:2(13Z,16Z)); TG(20:1(11Z)/20:5(5Z,8Z,11Z,14Z,17Z)/22:4(7Z,10Z,13Z,16Z)); TG(20:1(11Z)/20:5(5Z,8Z,11Z,14Z,17Z)/22:5(4Z,7Z,10Z,13Z,16Z)); TG(20:1(11Z)/20:5(5Z,8Z,11Z,14Z,17Z)/18:3(9Z,12Z,15Z)); TG(20:1(11Z)/20:5(5Z,8Z,11Z,14Z,17Z)/18:4(6Z,9Z,12Z,15Z)); TG(20:1(11Z)/20:5(5Z,8Z,11Z,14Z,17Z)/20:4(8Z,11Z,14Z,17Z)); TG(20:1(11Z)/20:5(5Z,8Z,11Z,14Z,17Z)/20:5(5Z,8Z,11Z,14Z,17Z)); TG(20:1(11Z)/20:5(5Z,8Z,11Z,14Z,17Z)/22:5(7Z,10Z,13Z,16Z,19Z)); TG(20:1(11Z)/20:5(5Z,8Z,11Z,14Z,17Z)/22:6(4Z,7Z,10Z,13Z,16Z,19Z)); TG(20:1(11Z)/20:5(5Z,8Z,11Z,14Z,17Z)/O-18:0); TG(20:1(11Z)/22:5(7Z,10Z,13Z,16Z,19Z)/20:1(11Z)); TG(20:1(11Z)/22:5(7Z,10Z,13Z,16Z,19Z)/20:3(5Z,8Z,11Z)); TG(20:1(11Z)/22:5(7Z,10Z,13Z,16Z,19Z)/22:1(13Z)); TG(20:1(11Z)/22:5(7Z,10Z,13Z,16Z,19Z)/24:1(15Z)); TG(20:1(11Z)/22:5(7Z,10Z,13Z,16Z,19Z)/18:2(9Z,12Z)); TG(20:1(11Z)/22:5(7Z,10Z,13Z,16Z,19Z)/18:3(6Z,9Z,12Z)); TG(20:1(11Z)/22:5(7Z,10Z,13Z,16Z,19Z)/20:2n6); TG(20:1(11Z)/22:5(7Z,10Z,13Z,16Z,19Z)/20:3n6); TG(20:1(11Z)/22:5(7Z,10Z,13Z,16Z,19Z)/20:4(5Z,8Z,11Z,14Z)); TG(20:1(11Z)/22:5(7Z,10Z,13Z,16Z,19Z)/22:2(13Z,16Z)); TG(20:1(11Z)/22:5(7Z,10Z,13Z,16Z,19Z)/22:4(7Z,10Z,13Z,16Z)); TG(20:1(11Z)/22:5(7Z,10Z,13Z,16Z,19Z)/22:5(4Z,7Z,10Z,13Z,16Z)); TG(20:1(11Z)/22:5(7Z,10Z,13Z,16Z,19Z)/18:3(9Z,12Z,15Z)); TG(20:1(11Z)/22:5(7Z,10Z,13Z,16Z,19Z)/18:4(6Z,9Z,12Z,15Z)); TG(20:1(11Z)/22:5(7Z,10Z,13Z,16Z,19Z)/20:4(8Z,11Z,14Z,17Z)); TG(20:1(11Z)/22:5(7Z,10Z,13Z,16Z,19Z)/20:5(5Z,8Z,11Z,14Z,17Z)); TG(20:1(11Z)/22:5(7Z,10Z,13Z,16Z,19Z)/22:5(7Z,10Z,13Z,16Z,19Z)); TG(20:1(11Z)/22:5(7Z,10Z,13Z,16Z,19Z)/22:6(4Z,7Z,10Z,13Z,16Z,19Z)); TG(20:1(11Z)/22:5(7Z,10Z,13Z,16Z,19Z)/O-18:0); TG(20:1(11Z)/22:6(4Z,7Z,10Z,13Z,16Z,19Z)/20:1(11Z)); TG(20:1(11Z)/22:6(4Z,7Z,10Z,13Z,16Z,19Z)/20:3(5Z,8Z,11Z)); TG(20:1(11Z)/22:6(4Z,7Z,10Z,13Z,16Z,19Z)/22:1(13Z)); TG(20:1(11Z)/22:6(4Z,7Z,10Z,13Z,16Z,19Z)/24:1(15Z)); TG(20:1(11Z)/22:6(4Z,7Z,10Z,13Z,16Z,19Z)/18:2(9Z,12Z)); TG(20:1(11Z)/22:6(4Z,7Z,10Z,13Z,16Z,19Z)/18:3(6Z,9Z,12Z)); TG(20:1(11Z)/22:6(4Z,7Z,10Z,13Z,16Z,19Z)/20:2n6); TG(20:1(11Z)/22:6(4Z,7Z,10Z,13Z,16Z,19Z)/20:3n6); TG(20:1(11Z)/22:6(4Z,7Z,10Z,13Z,16Z,19Z)/20:4(5Z,8Z,11Z,14Z)); TG(20:1(11Z)/22:6(4Z,7Z,10Z,13Z,16Z,19Z)/22:2(13Z,16Z)); TG(20:1(11Z)/22:6(4Z,7Z,10Z,13Z,16Z,19Z)/22:4(7Z,10Z,13Z,16Z)); TG(20:1(11Z)/22:6(4Z,7Z,10Z,13Z,16Z,19Z)/22:5(4Z,7Z,10Z,13Z,16Z)); TG(20:1(11Z)/22:6(4Z,7Z,10Z,13Z,16Z,19Z)/18:3(9Z,12Z,15Z)); TG(20:1(11Z)/22:6(4Z,7Z,10Z,13Z,16Z,19Z)/18:4(6Z,9Z,12Z,15Z)); TG(20:1(11Z)/22:6(4Z,7Z,10Z,13Z,16Z,19Z)/20:4(8Z,11Z,14Z,17Z)); TG(20:1(11Z)/22:6(4Z,7Z,10Z,13Z,16Z,19Z)/20:5(5Z,8Z,11Z,14Z,17Z)); TG(20:1(11Z)/22:6(4Z,7Z,10Z,13Z,16Z,19Z)/22:5(7Z,10Z,13Z,16Z,19Z)); TG(20:1(11Z)/22:6(4Z,7Z,10Z,13Z,16Z,19Z)/22:6(4Z,7Z,10Z,13Z,16Z,19Z)); TG(20:1(11Z)/22:6(4Z,7Z,10Z,13Z,16Z,19Z)/O-18:0); TG(20:1(11Z)/O-18:0/20:1(11Z)); TG(20:1(11Z)/O-18:0/20:3(5Z,8Z,11Z)); TG(20:1(11Z)/O-18:0/22:1(13Z)); TG(20:1(11Z)/O-18:0/24:1(15Z)); TG(20:1(11Z)/O-18:0/18:2(9Z,12Z)); TG(20:1(11Z)/O-18:0/18:3(6Z,9Z,12Z)); TG(20:1(11Z)/O-18:0/20:2n6); TG(20:1(11Z)/O-18:0/20:3n6); TG(20:1(11Z)/O-18:0/20:4(5Z,8Z,11Z,14Z)); TG(20:1(11Z)/O-18:0/22:2(13Z,16Z)); TG(20:1(11Z)/O-18:0/22:4(7Z,10Z,13Z,16Z)); TG(20:1(11Z)/O-18:0/22:5(4Z,7Z,10Z,13Z,16Z)); TG(20:1(11Z)/O-18:0/18:3(9Z,12Z,15Z)); TG(20:1(11Z)/O-18:0/18:4(6Z,9Z,12Z,15Z)); TG(20:1(11Z)/O-18:0/20:4(8Z,11Z,14Z,17Z)); TG(20:1(11Z)/O-18:0/20:5(5Z,8Z,11Z,14Z,17Z)); TG(20:1(11Z)/O-18:0/22:5(7Z,10Z,13Z,16Z,19Z)); TG(20:1(11Z)/O-18:0/22:6(4Z,7Z,10Z,13Z,16Z,19Z)); TG(20:3(5Z,8Z,11Z)/14:0/20:3(5Z,8Z,11Z)); TG(20:3(5Z,8Z,11Z)/14:0/22:1(13Z)); TG(20:3(5Z,8Z,11Z)/14:0/24:1(15Z)); TG(20:3(5Z,8Z,11Z)/14:0/18:2(9Z,12Z)); TG(20:3(5Z,8Z,11Z)/14:0/18:3(6Z,9Z,12Z)); TG(20:3(5Z,8Z,11Z)/14:0/20:2n6); TG(20:3(5Z,8Z,11Z)/14:0/20:3n6); TG(20:3(5Z,8Z,11Z)/14:0/20:4(5Z,8Z,11Z,14Z)); TG(20:3(5Z,8Z,11Z)/14:0/22:2(13Z,16Z)); TG(20:3(5Z,8Z,11Z)/14:0/22:4(7Z,10Z,13Z,16Z)); TG(20:3(5Z,8Z,11Z)/14:0/22:5(4Z,7Z,10Z,13Z,16Z)); TG(20:3(5Z,8Z,11Z)/14:0/18:3(9Z,12Z,15Z)); TG(20:3(5Z,8Z,11Z)/14:0/18:4(6Z,9Z,12Z,15Z)); TG(20:3(5Z,8Z,11Z)/14:0/20:4(8Z,11Z,14Z,17Z)); TG(20:3(5Z,8Z,11Z)/14:0/20:5(5Z,8Z,11Z,14Z,17Z)); TG(20:3(5Z,8Z,11Z)/14:0/22:5(7Z,10Z,13Z,16Z,19Z)); TG(20:3(5Z,8Z,11Z)/14:0/22:6(4Z,7Z,10Z,13Z,16Z,19Z)); TG(20:3(5Z,8Z,11Z)/14:0/O-18:0); TG(20:3(5Z,8Z,11Z)/15:0/20:3(5Z,8Z,11Z)); TG(20:3(5Z,8Z,11Z)/15:0/22:1(13Z)); TG(20:3(5Z,8Z,11Z)/15:0/24:1(15Z)); TG(20:3(5Z,8Z,11Z)/15:0/18:2(9Z,12Z)); TG(20:3(5Z,8Z,11Z)/15:0/18:3(6Z,9Z,12Z)); TG(20:3(5Z,8Z,11Z)/15:0/20:2n6); TG(20:3(5Z,8Z,11Z)/15:0/20:3n6); TG(20:3(5Z,8Z,11Z)/15:0/20:4(5Z,8Z,11Z,14Z)); TG(20:3(5Z,8Z,11Z)/15:0/22:2(13Z,16Z)); TG(20:3(5Z,8Z,11Z)/15:0/22:4(7Z,10Z,13Z,16Z)); TG(20:3(5Z,8Z,11Z)/15:0/22:5(4Z,7Z,10Z,13Z,16Z)); TG(20:3(5Z,8Z,11Z)/15:0/18:3(9Z,12Z,15Z)); TG(20:3(5Z,8Z,11Z)/15:0/18:4(6Z,9Z,12Z,15Z)); TG(20:3(5Z,8Z,11Z)/15:0/20:4(8Z,11Z,14Z,17Z)); TG(20:3(5Z,8Z,11Z)/15:0/20:5(5Z,8Z,11Z,14Z,17Z)); TG(20:3(5Z,8Z,11Z)/15:0/22:5(7Z,10Z,13Z,16Z,19Z)); TG(20:3(5Z,8Z,11Z)/15:0/22:6(4Z,7Z,10Z,13Z,16Z,19Z)); TG(20:3(5Z,8Z,11Z)/15:0/O-18:0); TG(20:3(5Z,8Z,11Z)/16:0/20:3(5Z,8Z,11Z)); TG(20:3(5Z,8Z,11Z)/16:0/22:1(13Z)); TG(20:3(5Z,8Z,11Z)/16:0/24:1(15Z)); TG(20:3(5Z,8Z,11Z)/16:0/18:2(9Z,12Z)); TG(20:3(5Z,8Z,11Z)/16:0/18:3(6Z,9Z,12Z)); TG(20:3(5Z,8Z,11Z)/16:0/20:2n6); TG(20:3(5Z,8Z,11Z)/16:0/20:3n6); TG(20:3(5Z,8Z,11Z)/16:0/20:4(5Z,8Z,11Z,14Z)); TG(20:3(5Z,8Z,11Z)/16:0/22:2(13Z,16Z)); TG(20:3(5Z,8Z,11Z)/16:0/22:4(7Z,10Z,13Z,16Z)); TG(20:3(5Z,8Z,11Z)/16:0/22:5(4Z,7Z,10Z,13Z,16Z)); TG(20:3(5Z,8Z,11Z)/16:0/18:3(9Z,12Z,15Z)); TG(20:3(5Z,8Z,11Z)/16:0/18:4(6Z,9Z,12Z,15Z)); TG(20:3(5Z,8Z,11Z)/16:0/20:4(8Z,11Z,14Z,17Z)); TG(20:3(5Z,8Z,11Z)/16:0/20:5(5Z,8Z,11Z,14Z,17Z)); TG(20:3(5Z,8Z,11Z)/16:0/22:5(7Z,10Z,13Z,16Z,19Z)); TG(20:3(5Z,8Z,11Z)/16:0/22:6(4Z,7Z,10Z,13Z,16Z,19Z)); TG(20:3(5Z,8Z,11Z)/16:0/O-18:0); TG(20:3(5Z,8Z,11Z)/18:0/20:3(5Z,8Z,11Z)); TG(20:3(5Z,8Z,11Z)/18:0/22:1(13Z)); TG(20:3(5Z,8Z,11Z)/18:0/24:1(15Z)); TG(20:3(5Z,8Z,11Z)/18:0/18:2(9Z,12Z)); TG(20:3(5Z,8Z,11Z)/18:0/18:3(6Z,9Z,12Z)); TG(20:3(5Z,8Z,11Z)/18:0/20:2n6); TG(20:3(5Z,8Z,11Z)/18:0/20:3n6); TG(20:3(5Z,8Z,11Z)/18:0/20:4(5Z,8Z,11Z,14Z)); TG(20:3(5Z,8Z,11Z)/18:0/22:2(13Z,16Z)); TG(20:3(5Z,8Z,11Z)/18:0/22:4(7Z,10Z,13Z,16Z)); TG(20:3(5Z,8Z,11Z)/18:0/22:5(4Z,7Z,10Z,13Z,16Z)); TG(20:3(5Z,8Z,11Z)/18:0/18:3(9Z,12Z,15Z)); TG(20:3(5Z,8Z,11Z)/18:0/18:4(6Z,9Z,12Z,15Z)); TG(20:3(5Z,8Z,11Z)/18:0/20:4(8Z,11Z,14Z,17Z)); TG(20:3(5Z,8Z,11Z)/18:0/20:5(5Z,8Z,11Z,14Z,17Z)); TG(20:3(5Z,8Z,11Z)/18:0/22:5(7Z,10Z,13Z,16Z,19Z)); TG(20:3(5Z,8Z,11Z)/18:0/22:6(4Z,7Z,10Z,13Z,16Z,19Z)); TG(20:3(5Z,8Z,11Z)/18:0/O-18:0); TG(20:3(5Z,8Z,11Z)/20:0/20:3(5Z,8Z,11Z)); TG(20:3(5Z,8Z,11Z)/20:0/22:1(13Z)); TG(20:3(5Z,8Z,11Z)/20:0/24:1(15Z)); TG(20:3(5Z,8Z,11Z)/20:0/18:2(9Z,12Z)); TG(20:3(5Z,8Z,11Z)/20:0/18:3(6Z,9Z,12Z)); TG(20:3(5Z,8Z,11Z)/20:0/20:2n6); TG(20:3(5Z,8Z,11Z)/20:0/20:3n6); TG(20:3(5Z,8Z,11Z)/20:0/20:4(5Z,8Z,11Z,14Z)); TG(20:3(5Z,8Z,11Z)/20:0/22:2(13Z,16Z)); TG(20:3(5Z,8Z,11Z)/20:0/22:4(7Z,10Z,13Z,16Z)); TG(20:3(5Z,8Z,11Z)/20:0/22:5(4Z,7Z,10Z,13Z,16Z)); TG(20:3(5Z,8Z,11Z)/20:0/18:3(9Z,12Z,15Z)); TG(20:3(5Z,8Z,11Z)/20:0/18:4(6Z,9Z,12Z,15Z)); TG(20:3(5Z,8Z,11Z)/20:0/20:4(8Z,11Z,14Z,17Z)); TG(20:3(5Z,8Z,11Z)/20:0/20:5(5Z,8Z,11Z,14Z,17Z)); TG(20:3(5Z,8Z,11Z)/20:0/22:5(7Z,10Z,13Z,16Z,19Z)); TG(20:3(5Z,8Z,11Z)/20:0/22:6(4Z,7Z,10Z,13Z,16Z,19Z)); TG(20:3(5Z,8Z,11Z)/20:0/O-18:0); TG(20:3(5Z,8Z,11Z)/22:0/20:3(5Z,8Z,11Z)); TG(20:3(5Z,8Z,11Z)/22:0/22:1(13Z)); TG(20:3(5Z,8Z,11Z)/22:0/24:1(15Z)); TG(20:3(5Z,8Z,11Z)/22:0/18:2(9Z,12Z)); TG(20:3(5Z,8Z,11Z)/22:0/18:3(6Z,9Z,12Z)); TG(20:3(5Z,8Z,11Z)/22:0/20:2n6); TG(20:3(5Z,8Z,11Z)/22:0/20:3n6); TG(20:3(5Z,8Z,11Z)/22:0/20:4(5Z,8Z,11Z,14Z)); TG(20:3(5Z,8Z,11Z)/22:0/22:2(13Z,16Z)); TG(20:3(5Z,8Z,11Z)/22:0/22:4(7Z,10Z,13Z,16Z)); TG(20:3(5Z,8Z,11Z)/22:0/22:5(4Z,7Z,10Z,13Z,16Z)); TG(20:3(5Z,8Z,11Z)/22:0/18:3(9Z,12Z,15Z)); TG(20:3(5Z,8Z,11Z)/22:0/18:4(6Z,9Z,12Z,15Z)); TG(20:3(5Z,8Z,11Z)/22:0/20:4(8Z,11Z,14Z,17Z)); TG(20:3(5Z,8Z,11Z)/22:0/20:5(5Z,8Z,11Z,14Z,17Z)); TG(20:3(5Z,8Z,11Z)/22:0/22:5(7Z,10Z,13Z,16Z,19Z)); TG(20:3(5Z,8Z,11Z)/22:0/22:6(4Z,7Z,10Z,13Z,16Z,19Z)); TG(20:3(5Z,8Z,11Z)/22:0/O-18:0); TG(20:3(5Z,8Z,11Z)/24:0/20:3(5Z,8Z,11Z)); TG(20:3(5Z,8Z,11Z)/24:0/22:1(13Z)); TG(20:3(5Z,8Z,11Z)/24:0/24:1(15Z)); TG(20:3(5Z,8Z,11Z)/24:0/18:2(9Z,12Z)); TG(20:3(5Z,8Z,11Z)/24:0/18:3(6Z,9Z,12Z)); TG(20:3(5Z,8Z,11Z)/24:0/20:2n6); TG(20:3(5Z,8Z,11Z)/24:0/20:3n6); TG(20:3(5Z,8Z,11Z)/24:0/20:4(5Z,8Z,11Z,14Z)); TG(20:3(5Z,8Z,11Z)/24:0/22:2(13Z,16Z)); TG(20:3(5Z,8Z,11Z)/24:0/22:4(7Z,10Z,13Z,16Z)); TG(20:3(5Z,8Z,11Z)/24:0/22:5(4Z,7Z,10Z,13Z,16Z)); TG(20:3(5Z,8Z,11Z)/24:0/18:3(9Z,12Z,15Z)); TG(20:3(5Z,8Z,11Z)/24:0/18:4(6Z,9Z,12Z,15Z)); TG(20:3(5Z,8Z,11Z)/24:0/20:4(8Z,11Z,14Z,17Z)); TG(20:3(5Z,8Z,11Z)/24:0/20:5(5Z,8Z,11Z,14Z,17Z)); TG(20:3(5Z,8Z,11Z)/24:0/22:5(7Z,10Z,13Z,16Z,19Z)); TG(20:3(5Z,8Z,11Z)/24:0/22:6(4Z,7Z,10Z,13Z,16Z,19Z)); TG(20:3(5Z,8Z,11Z)/24:0/O-18:0); TG(20:3(5Z,8Z,11Z)/14:1(9Z)/20:3(5Z,8Z,11Z)); TG(20:3(5Z,8Z,11Z)/14:1(9Z)/22:1(13Z)); TG(20:3(5Z,8Z,11Z)/14:1(9Z)/24:1(15Z)); TG(20:3(5Z,8Z,11Z)/14:1(9Z)/18:2(9Z,12Z)); TG(20:3(5Z,8Z,11Z)/14:1(9Z)/18:3(6Z,9Z,12Z)); TG(20:3(5Z,8Z,11Z)/14:1(9Z)/20:2n6); TG(20:3(5Z,8Z,11Z)/14:1(9Z)/20:3n6); TG(20:3(5Z,8Z,11Z)/14:1(9Z)/20:4(5Z,8Z,11Z,14Z)); TG(20:3(5Z,8Z,11Z)/14:1(9Z)/22:2(13Z,16Z)); TG(20:3(5Z,8Z,11Z)/14:1(9Z)/22:4(7Z,10Z,13Z,16Z)); TG(20:3(5Z,8Z,11Z)/14:1(9Z)/22:5(4Z,7Z,10Z,13Z,16Z)); TG(20:3(5Z,8Z,11Z)/14:1(9Z)/18:3(9Z,12Z,15Z)); TG(20:3(5Z,8Z,11Z)/14:1(9Z)/18:4(6Z,9Z,12Z,15Z)); TG(20:3(5Z,8Z,11Z)/14:1(9Z)/20:4(8Z,11Z,14Z,17Z)); TG(20:3(5Z,8Z,11Z)/14:1(9Z)/20:5(5Z,8Z,11Z,14Z,17Z)); TG(20:3(5Z,8Z,11Z)/14:1(9Z)/22:5(7Z,10Z,13Z,16Z,19Z)); TG(20:3(5Z,8Z,11Z)/14:1(9Z)/22:6(4Z,7Z,10Z,13Z,16Z,19Z)); TG(20:3(5Z,8Z,11Z)/14:1(9Z)/O-18:0); TG(20:3(5Z,8Z,11Z)/16:1(9Z)/20:3(5Z,8Z,11Z)); TG(20:3(5Z,8Z,11Z)/16:1(9Z)/22:1(13Z)); TG(20:3(5Z,8Z,11Z)/16:1(9Z)/24:1(15Z)); TG(20:3(5Z,8Z,11Z)/16:1(9Z)/18:2(9Z,12Z)); TG(20:3(5Z,8Z,11Z)/16:1(9Z)/18:3(6Z,9Z,12Z)); TG(20:3(5Z,8Z,11Z)/16:1(9Z)/20:2n6); TG(20:3(5Z,8Z,11Z)/16:1(9Z)/20:3n6); TG(20:3(5Z,8Z,11Z)/16:1(9Z)/20:4(5Z,8Z,11Z,14Z)); TG(20:3(5Z,8Z,11Z)/16:1(9Z)/22:2(13Z,16Z)); TG(20:3(5Z,8Z,11Z)/16:1(9Z)/22:4(7Z,10Z,13Z,16Z)); TG(20:3(5Z,8Z,11Z)/16:1(9Z)/22:5(4Z,7Z,10Z,13Z,16Z)); TG(20:3(5Z,8Z,11Z)/16:1(9Z)/18:3(9Z,12Z,15Z)); TG(20:3(5Z,8Z,11Z)/16:1(9Z)/18:4(6Z,9Z,12Z,15Z)); TG(20:3(5Z,8Z,11Z)/16:1(9Z)/20:4(8Z,11Z,14Z,17Z)); TG(20:3(5Z,8Z,11Z)/16:1(9Z)/20:5(5Z,8Z,11Z,14Z,17Z)); TG(20:3(5Z,8Z,11Z)/16:1(9Z)/22:5(7Z,10Z,13Z,16Z,19Z)); TG(20:3(5Z,8Z,11Z)/16:1(9Z)/22:6(4Z,7Z,10Z,13Z,16Z,19Z)); TG(20:3(5Z,8Z,11Z)/16:1(9Z)/O-18:0); TG(20:3(5Z,8Z,11Z)/18:1(11Z)/20:3(5Z,8Z,11Z)); TG(20:3(5Z,8Z,11Z)/18:1(11Z)/22:1(13Z)); TG(20:3(5Z,8Z,11Z)/18:1(11Z)/24:1(15Z)); TG(20:3(5Z,8Z,11Z)/18:1(11Z)/18:2(9Z,12Z)); TG(20:3(5Z,8Z,11Z)/18:1(11Z)/18:3(6Z,9Z,12Z)); TG(20:3(5Z,8Z,11Z)/18:1(11Z)/20:2n6); TG(20:3(5Z,8Z,11Z)/18:1(11Z)/20:3n6); TG(20:3(5Z,8Z,11Z)/18:1(11Z)/20:4(5Z,8Z,11Z,14Z)); TG(20:3(5Z,8Z,11Z)/18:1(11Z)/22:2(13Z,16Z)); TG(20:3(5Z,8Z,11Z)/18:1(11Z)/22:4(7Z,10Z,13Z,16Z)); TG(20:3(5Z,8Z,11Z)/18:1(11Z)/22:5(4Z,7Z,10Z,13Z,16Z)); TG(20:3(5Z,8Z,11Z)/18:1(11Z)/18:3(9Z,12Z,15Z)); TG(20:3(5Z,8Z,11Z)/18:1(11Z)/18:4(6Z,9Z,12Z,15Z)); TG(20:3(5Z,8Z,11Z)/18:1(11Z)/20:4(8Z,11Z,14Z,17Z)); TG(20:3(5Z,8Z,11Z)/18:1(11Z)/20:5(5Z,8Z,11Z,14Z,17Z)); TG(20:3(5Z,8Z,11Z)/18:1(11Z)/22:5(7Z,10Z,13Z,16Z,19Z)); TG(20:3(5Z,8Z,11Z)/18:1(11Z)/22:6(4Z,7Z,10Z,13Z,16Z,19Z)); TG(20:3(5Z,8Z,11Z)/18:1(11Z)/O-18:0); TG(20:3(5Z,8Z,11Z)/18:1(9Z)/20:3(5Z,8Z,11Z)); TG(20:3(5Z,8Z,11Z)/18:1(9Z)/22:1(13Z)); TG(20:3(5Z,8Z,11Z)/18:1(9Z)/24:1(15Z)); TG(20:3(5Z,8Z,11Z)/18:1(9Z)/18:2(9Z,12Z)); TG(20:3(5Z,8Z,11Z)/18:1(9Z)/18:3(6Z,9Z,12Z)); TG(20:3(5Z,8Z,11Z)/18:1(9Z)/20:2n6); TG(20:3(5Z,8Z,11Z)/18:1(9Z)/20:3n6); TG(20:3(5Z,8Z,11Z)/18:1(9Z)/20:4(5Z,8Z,11Z,14Z)); TG(20:3(5Z,8Z,11Z)/18:1(9Z)/22:2(13Z,16Z)); TG(20:3(5Z,8Z,11Z)/18:1(9Z)/22:4(7Z,10Z,13Z,16Z)); TG(20:3(5Z,8Z,11Z)/18:1(9Z)/22:5(4Z,7Z,10Z,13Z,16Z)); TG(20:3(5Z,8Z,11Z)/18:1(9Z)/18:3(9Z,12Z,15Z)); TG(20:3(5Z,8Z,11Z)/18:1(9Z)/18:4(6Z,9Z,12Z,15Z)); TG(20:3(5Z,8Z,11Z)/18:1(9Z)/20:4(8Z,11Z,14Z,17Z)); TG(20:3(5Z,8Z,11Z)/18:1(9Z)/20:5(5Z,8Z,11Z,14Z,17Z)); TG(20:3(5Z,8Z,11Z)/18:1(9Z)/22:5(7Z,10Z,13Z,16Z,19Z)); TG(20:3(5Z,8Z,11Z)/18:1(9Z)/22:6(4Z,7Z,10Z,13Z,16Z,19Z)); TG(20:3(5Z,8Z,11Z)/18:1(9Z)/O-18:0)